A KEGG organism pathway
Organism: Listeria monocytogenes SLCC7179 (serotype 3a) (Prokaryotes > Bacteria > Bacilli > Listeria)
Projected from a reference pathway through KEGG orthologs, so not all of it need apply to this organism.

Reaction sequence 1 (genes listed for only part of it)
Step 1: D-Fructose 6-phosphate <=> D-Mannose 6-phosphate. D-Mannose 6-phosphate <=> D-Fructose 6-phosphate (R00772, EC 5.3.1.8). Catalysed by mannose-6-phosphate isomerase: manA (LMOSLCC7179_2086).
Step 2: D-Mannose 6-phosphate <=> D-Mannose 1-phosphate (R01818, EC 5.4.2.8). Catalysed by phosphomannomutase: LMOSLCC7179_0842.
Step 3: D-Mannose 1-phosphate => GDP-mannose. Reaction R00885. No gene is listed for this step.

Further reactions
- D-Fructose => D-Fructose 6-phosphate. ATP + D-Fructose <=> ADP + D-Fructose 6-phosphate (R00760, EC 2.7.1.4). Catalysed by fructokinase: scrK (LMOSLCC7179_0790).
- D-Fructose 6-phosphate => D-Fructose 1,6-bisphosphate. ATP + D-Fructose 6-phosphate <=> ADP + D-Fructose 1,6-bisphosphate (R00756, EC 2.7.1.11). Catalysed by 6-phosphofructokinase 1: pfk (LMOSLCC7179_1545).
- D-Fructose 1,6-bisphosphate => D-Fructose 6-phosphate. D-Fructose 1,6-bisphosphate + H2O <=> D-Fructose 6-phosphate + Orthophosphate (R00762, EC 3.1.3.11). Catalysed by fructose-1,6-bisphosphatase III: fbp (LMOSLCC7179_0806).
- D-Fructose 1,6-bisphosphate <=> D-Glyceraldehyde 3-phosphate. D-Fructose 1,6-bisphosphate <=> Glycerone phosphate + D-Glyceraldehyde 3-phosphate (R01068, EC 4.1.2.13). Catalysed by fructose-bisphosphate aldolase, class II: LMOSLCC7179_0346, LMOSLCC7179_2109, LMOSLCC7179_2110.
- D-Glyceraldehyde 3-phosphate <=> Glycerone phosphate (R01015, EC 5.3.1.1). Catalysed by triosephosphate isomerase (TIM): tpiA-1 (LMOSLCC7179_0332), tpi (LMOSLCC7179_2368).
- D-Fructose 1-phosphate <=> Glycerone phosphate + D-Glyceraldehyde (R02568, EC 4.1.2.13). Catalysed by fructose-bisphosphate aldolase, class II: LMOSLCC7179_0346, LMOSLCC7179_2109, LMOSLCC7179_2110.
- D-Fructose 1-phosphate => D-Fructose 1,6-bisphosphate. ATP + D-Fructose 1-phosphate <=> ADP + D-Fructose 1,6-bisphosphate (R13203, EC 2.7.1.56). Catalysed by 1-phosphofructokinase: LMOSLCC7179_2068, fruB (LMOSLCC7179_2250).
- D-Fructose => D-Fructose 1-phosphate. Protein N(pi)-phospho-L-histidine + D-Fructose <=> Protein histidine + D-Fructose 1-phosphate (R03232, EC 2.7.1.202). Catalysed by fructose PTS system EIIA component: LMOSLCC7179_0344, LMOSLCC7179_0386, LMOSLCC7179_0414, LMOSLCC7179_0607, LMOSLCC7179_2113; fructose PTS system EIIB component: LMOSLCC7179_0387, LMOSLCC7179_0415, LMOSLCC7179_2112; fructose PTS system EIIBC or EIIC component: LMOSLCC7179_0345, LMOSLCC7179_0388, LMOSLCC7179_0416, LMOSLCC7179_2111, fruA (LMOSLCC7179_2249), LMOSLCC7179_2705.
- D-Mannose => D-Mannose 6-phosphate. Protein N(pi)-phospho-L-histidine + D-Mannose <=> Protein histidine + D-Mannose 6-phosphate (R02630, EC 2.7.1.191). Catalysed by mannose PTS system EIIA component: LMOSLCC7179_0021, LMOSLCC7179_0761, LMOSLCC7179_1969; mannose PTS system EIIAB component: manL (LMOSLCC7179_0094); mannose PTS system EIIC component: LMOSLCC7179_0023, manM (LMOSLCC7179_0095), LMOSLCC7179_0759; mannose PTS system EIID component: LMOSLCC7179_0024, manN (LMOSLCC7179_0096), LMOSLCC7179_0758.
- L-Rhamnose <=> L-Rhamnulose (R02437, EC 5.3.1.14). Catalysed by L-rhamnose isomerase: rhaA (LMOSLCC7179_2817).
- L-Rhamnulose => L-Rhamnulose 1-phosphate. ATP + L-Rhamnulose <=> ADP + L-Rhamnulose 1-phosphate (R03014, EC 2.7.1.5). Catalysed by rhamnulokinase: rhaB (LMOSLCC7179_2818).
- L-Rhamnulose 1-phosphate => (S)-Lactaldehyde + Glycerone phosphate. L-Rhamnulose 1-phosphate <=> Glycerone phosphate + (S)-Lactaldehyde (R02263, EC 4.1.2.19). Catalysed by rhamnulose-1-phosphate aldolase: rhaD (LMOSLCC7179_2816).
- D-Sorbitol <=> D-Fructose. D-Sorbitol + NAD+ <=> D-Fructose + NADH + H+ (R00875, EC 1.1.1.14). Catalysed by L-iditol 2-dehydrogenase: LMOSLCC7179_0479, LMOSLCC7179_2633, LMOSLCC7179_2634.
- D-Sorbitol => Sorbitol 6-phosphate. Protein N(pi)-phospho-L-histidine + D-Sorbitol <=> Protein histidine + Sorbitol 6-phosphate (R05820, EC 2.7.1.198). Catalysed by glucitol/sorbitol PTS system EIIA component: LMOSLCC7179_0518; glucitol/sorbitol PTS system EIIB component: LMOSLCC7179_0519; glucitol/sorbitol PTS system EIIC component: LMOSLCC7179_0520.
- L-Fuculose 1-phosphate => (S)-Lactaldehyde + Glycerone phosphate. L-Fuculose 1-phosphate <=> Glycerone phosphate + (S)-Lactaldehyde (R02262, EC 4.1.2.17). Catalysed by L-fuculose-phosphate aldolase: LMOSLCC7179_2067.
- D-Allose 6-phosphate <=> D-Allulose 6-phosphate (R09030, EC 5.3.1.6). Catalysed by ribose 5-phosphate isomerase B: rpiB-1 (LMOSLCC7179_0331), rpiB-2 (LMOSLCC7179_0471), rpiB (LMOSLCC7179_0715), rpiB-3 (LMOSLCC7179_2632), rpiB-4 (LMOSLCC7179_2644).
- Mannitol => D-Mannitol 1-phosphate. Protein N(pi)-phospho-L-histidine + Mannitol <=> Protein histidine + D-Mannitol 1-phosphate (R02704, EC 2.7.1.197). Catalysed by mannitol PTS system EIIA component: LMOSLCC7179_2768; mannitol PTS system EIICBA or EIICB component: mtlA (LMOSLCC7179_2770).

Name of this pathway: Fructose and mannose metabolism - Listeria monocytogenes SLCC7179 (serotype 3a)
KEGG pathway lmos00051
Class: Metabolism > Carbohydrate metabolism
